One subsystem of GCF_009874155.1 (pascalaldo/bigg_models_data), a genome-scale metabolic model of an organism or community that the file does not name: 3 reactions and 5 genes.
The model file names no subsystems; reactions are grouped by the subsystem or pathway that their identifiers have in BiGG, VMH, KEGG or MetaCyc, so a group may be only a fragment of its pathway.

1. Acid phosphatase (FMN), EC 3.1.3.102, 3.1.3.2
   FMN C17H19N4O9P + H2O -> Phosphate + Riboflavin C17H20N4O6  (cytosol)
   Genes: CLOINNGCF_009874155_10800 or CLOINNGCF_009874155_15125 or CLOINNGCF_009874155_16245
   Rhea 35587, 35588; KEGG R00548; MetaNetX MNXR95393

2. GTP cyclohydrolase II
   GTP + 3 H2O -> 2 5 Diamino 6 hydroxy 4 5 phosphoribosylamino pyrimidine + Formate + 2 H+ + Diphosphate  (cytosol)
   Genes: CLOINNGCF_009874155_07300
   MetaNetX MNXR100454

3. Diaminohydroxyphosphoribosylaminopyrimidine deaminase
   2 5 Diamino 6 hydroxy 4 5 phosphoribosylamino pyrimidine + H2O + H+ -> 5-Amino-6-(5'-phosphoribosylamino)uracil + Ammonium  (cytosol)
   Genes: CLOINNGCF_009874155_07310
   MetaNetX MNXR97430

Genes: CLOINNGCF_009874155_10800, CLOINNGCF_009874155_15125, CLOINNGCF_009874155_16245, CLOINNGCF_009874155_07310, CLOINNGCF_009874155_07300

Subsystem: Riboflavin metabolism